L-Ndelta-acetylornithine biosynthesis in Gemmata massiliana
Subsystem of Gemmata_massiliana (AuReMe/HoloInteract), a genome-scale metabolic model of Gemmata massiliana. It holds 3 reactions and 2 genes.

1. glutamate 5-kinase
   L-glutamate + ATP -> γ-L-glutamyl 5-phosphate + ADP  (cytosol)
   Genes: SOIL9_RS17615

2. glutamate-5-semialdehyde dehydrogenase
   γ-L-glutamyl 5-phosphate + NADPH + H+ -> L-glutamate-5-semialdehyde + phosphate + NADP+  (cytosol)
   Genes: SOIL9_RS17560

3. L-glutamate 5-semialdehyde dehydratase (spontaneous)
   H+ + H2O + (S)-1-pyrroline-5-carboxylate <-> L-glutamate-5-semialdehyde  (cytosol)